Generated from BioCyc Pathway/Genome Database (SystemsBioinformatics/pub-data): Reactions with no subsystem (part 7 of 9)
Organism: Pseudomonas putida KT2440
1457 reactions and 566 genes.

972. RXN-19313, EC 3.1.3.73
   5-hydroxybenzimidazole ribotide phosphate + H2O → (2S,3R,4S,5R)-2-(5-hydroxy-1,3-benzodiazol-1-yl)-5-(hydroxymethyl)oxolane-3,4-diol + phosphate  (CCO-CYTOSOL)
   Genes: PP_1680
   Note: BIOCYC: RXN-19313

973. S-adenosyl-L-methionine:fatty-acid O-methyltransferase, EC 2.1.1.15
   a fatty acid + S-adenosyl-L-methionine → a fatty acid-methyl ester + S-adenosyl-L-homocysteine  (CCO-CYTOSOL)
   Genes: PP_5365
   Note: BIOCYC: FATTY-ACID-O-METHYLTRANSFERASE-RXN

974. RXN-10708, EC 3.1.2.20
   (+)-7-epi-jasmonoyl-CoA + H2O → (+)-7-epi-jasmonate + coenzyme A + H+  (CCO-CYTOSOL)
   Genes: (PP_1218) or (PP_1466) or (PP_2308) or (PP_4762) or (PP_4975) or (PP_5331) or (PP_5356)
   Note: BIOCYC: RXN-10708

975. RXN-745
   (+)-7-epi-jasmonate ⇌ (-)-jasmonate  (CCO-CYTOSOL)
   Note: BIOCYC: RXN-745

976. 3-methyl-5-oxo-2,5-dihydrofuran-2-acetate delta3-delat2-isomerase, EC 5.3.3.4
   3-methylmuconolactone ⇌ 4-methyl-3-oxoadipate-enol-lactone  (CCO-CYTOSOL)
   Genes: PP_3714
   Note: BIOCYC: RXN-10082

977. R09226, EC 3.1.1.24
   4-methyl-3-oxoadipate-enol-lactone + H2O → 4-methyl-3-oxoadipate + H+  (CCO-CYTOSOL)
   Genes: PP_1380
   Note: BIOCYC: RXN-10083

978. 7-methylguanine transfer ribonucleate methylase, EC 2.1.1.33
   a guanine46 in tRNA + S-adenosyl-L-methionine → an N7-methylguanine46 in tRNA + S-adenosyl-L-homocysteine  (CCO-CYTOSOL)
   Genes: PP_5103
   Note: BIOCYC: TRNA-GUANINE-N7--METHYLTRANSFERASE-RXN

979. RXN-18840, EC 3.1.2.20
   D-firefly luciferyl-CoA + H2O → D-firefly luciferin + coenzyme A + H+  (CCO-CYTOSOL)
   Genes: (PP_1218) or (PP_1466) or (PP_2308) or (PP_4762) or (PP_4975) or (PP_5331) or (PP_5356)
   Note: BIOCYC: RXN-18840

980. ACYL-COA-HYDROLASE-RXN, EC 3.1.2.20
   an acyl-CoA + H2O → a carboxylate + coenzyme A + H+  (CCO-CYTOSOL)
   Genes: (PP_1218) or (PP_1466) or (PP_2308) or (PP_4762) or (PP_4975) or (PP_5331) or (PP_5356)
   Note: BIOCYC: ACYL-COA-HYDROLASE-RXN

981. (S)-piperazine-2-carboxamide amidohydrolase, EC 3.5.1.101
   (S)-piperazine-2-carboxamide + H2O ⇌ (S)-piperazine-2-carboxylate + ammonium  (CCO-CYTOSOL)
   Genes: PP_3645
   Note: BIOCYC: RXN-13714

982. (S)-piperidine-2-carboxamide amidohydrolase, EC 3.5.1.101
   (R,S)-piperidine-2-carboxamide + H2O + H+ ⇌ L-pipecolate + ammonium  (CCO-CYTOSOL)
   Genes: PP_3645
   Note: BIOCYC: RXN-10757

983. CTP pyrophosphohydrolase, EC 3.6.1.9, 3.6.1.65
   CTP + H2O → CMP + diphosphate + H+  (CCO-CYTOSOL)
   Genes: (PP_5100) or (PP_1657)
   Note: BIOCYC: RXN0-383

984. Nucleoside triphosphate pyrophosphorylase (dttp), EC 3.6.1.9
   dTTP + H2O ⇌ dTMP + diphosphate + H+  (CCO-CYTOSOL)
   Genes: (PP_5100) or (PP_1657)
   Note: BIOCYC: RXN0-5107

985. Guanosine 5'-triphosphate pyrophosphohydrolase, EC 3.6.1.9
   GTP + H2O → GMP + diphosphate + H+  (CCO-CYTOSOL)
   Genes: (PP_5100) or (PP_1657)
   Note: BIOCYC: RXN-14140

986. Ammonia transport via diffusion
   ammonium [CCO-OUT] → ammonium [CCO-IN]
   Note: BIOCYC: RXN-9615

987. NADPH2:quinone reductase, EC 1.6.5.5
   2 a quinone + NADPH + H+ → 2 a semiquinone + NADP+  (CCO-CYTOSOL)
   Genes: (PP_0072) or (PP_3606)
   Note: BIOCYC: QOR-RXN

988. 2-chloroacrylate reductase, EC 3.8.1.2
   (S)-2-chloropropanoate + H2O → chloride + (R)-lactate + H+  (CCO-CYTOSOL)
   Genes: PP_5231
   Note: BIOCYC: RXN-15138

989. 2-HALOACID-DEHALOGENASE-RXN, EC 3.8.1.2, 3.8.1.10
   an (S)-2-haloacid + H2O → an (R)-2-hydroxyacid + a halide anion + H+  (CCO-CYTOSOL)
   Genes: PP_5231
   Note: BIOCYC: 2-HALOACID-DEHALOGENASE-RXN

990. 6.3.1.10-RXN
   (R)-1-aminopropan-2-ol + adenosylcobyrate + ATP → adenosylcobinamide + phosphate + ADP + H+  (CCO-CYTOSOL)
   Genes: (PP_1675) or (PP_1676)
   Note: BIOCYC: 6.3.1.10-RXN

991. 2.7.1.156-RXN-ITP/ADENOSYLCOBINAMIDE//ADENOSYLCOBINAMIDE-P/IDP/PROTON.56.
   adenosylcobinamide + ITP → adenosyl-cobinamide phosphate + IDP + H+  (CCO-CYTOSOL)
   Genes: PP_1678
   Note: BIOCYC: 2.7.1.156-RXN

992. ATP:nucleoside-diphosphate phosphatransferase, EC 2.7.4.6
   IDP + ATP ⇌ ITP + ADP  (CCO-CYTOSOL)
   Genes: PP_0849
   Note: BIOCYC: RXN-14120

993. Inosine 5'-triphosphate pyrophosphohydrolase, EC 3.6.1.9, 3.6.1.66
   ITP + H2O ⇌ IMP + diphosphate + H+  (CCO-CYTOSOL)
   Genes: (PP_5100) or (PP_1657)
   Note: BIOCYC: RXN0-6382

994. Inosine 5'-monophosphate phosphohydrolase, EC 3.1.3.5, 3.1.3.99
   IMP + H2O → inosine + phosphate  (CCO-CYTOSOL)
   Genes: (PP_1620) or (PP_1414) or (PP_0259) or (PP_0094) or (PP_2531)
   Note: BIOCYC: RXN-7607

995. rxn04413, EC 2.7.1.156
   adenosylcobinamide + GTP → adenosyl-cobinamide phosphate + GDP + H+  (CCO-CYTOSOL)
   Genes: PP_1678
   Note: BIOCYC: RXN-14063

996. RXN66-546-4-HYDROXY-L-PROLINE/NADP//PYRROLINE-HYDROXY-CARBOXYLATE/NADPH/PROTON.69., EC 1.5.1.2
   (3R,5S)-3-hydroxy-1-pyrroline-5-carboxylate + NADPH + 2 H+ → trans-4-hydroxy-L-proline + NADP+  (CCO-CYTOSOL)
   Genes: (PP_3778) or (PP_5095)
   Note: BIOCYC: RXN66-546

997. RXN66-546-4-HYDROXY-L-PROLINE/NAD//PYRROLINE-HYDROXY-CARBOXYLATE/NADH/PROTON.67., EC 1.5.1.2
   (3R,5S)-3-hydroxy-1-pyrroline-5-carboxylate + NADH + 2 H+ → trans-4-hydroxy-L-proline + NAD+  (CCO-CYTOSOL)
   Genes: (PP_3778) or (PP_5095)
   Note: BIOCYC: RXN66-546

998. 4.1.1.81-RXN
   L-threonine 3-O-phosphate + H+ ⇌ (R)-1-amino-2-propanol O-2-phosphate + CO2  (CCO-CYTOSOL)
   Genes: PP_1676
   Note: BIOCYC: 4.1.1.81-RXN

999. RXN0-5510, EC 3.6.1.-
   a 5' triphospho-[mRNA] + H2O ⇌ a 5'-phospho-[mRNA] + diphosphate + H+  (CCO-CYTOSOL)
   Genes: PP_5146
   Note: BIOCYC: RXN0-5510

1000. L-proline:NADP+ 2-oxidoreductase, EC 1.5.1.21
   1-pyrroline-2-carboxylate + NADPH + 2 H+ → L-proline + NADP+  (CCO-CYTOSOL)
   Genes: PP_3591
   Note: BIOCYC: RXN-16268

1001. 23S rRNA (cytosine1962-C5)-methyltransferase, EC 2.1.1.191
   a cytosine1962 in 23S rRNA + S-adenosyl-L-methionine → a 5-methylcytosine1962 in 23S rRNA + S-adenosyl-L-homocysteine + H+  (CCO-CYTOSOL)
   Genes: PP_5127
   Note: BIOCYC: RXN-11602

1002. RXN-19365
   adenosylcob(III)alamin-[corrinoid adenosyltranferase] + an apo-[''base-off/His-on'' B12-enzyme] + H+ → a holo-[''base-off/His-on'' B12-enzyme] + a  (CCO-CYTOSOL)
   Genes: (PP_1349) or (PP_1672)
   Note: BIOCYC: RXN-19365

1003. RXN-19349
   cob(II)alamin-[CblC-CblD complex] + a → a [cyanocobalamin reductase CblC] + a [cobalamin trafficking protein CblD] + cob(II)alamin-[corrinoid adenosyltranferase]  (CCO-CYTOSOL)
   Genes: (PP_1349) or (PP_1672)
   Note: BIOCYC: RXN-19349

1004. XTP pyrophosphohydrolase, EC 3.6.1.66
   XTP + H2O ⇌ XMP + diphosphate + H+  (CCO-CYTOSOL)
   Genes: (PP_5100) or (PP_1657)
   Note: BIOCYC: RXN0-1603

1005. RXN-19368, EC 2.5.1.17
   2 cob(II)alamin-[CblC-CblD complex] + 2 an apo-[''base-off/His-on'' B12-enzyme] + a [reduced flavoprotein] + 2 ATP → 2 a [cyanocobalamin reductase CblC] + 2 a [cobalamin trafficking protein CblD] + 2 a holo-[''base-off/His-on'' B12-enzyme] + an [oxidized flavoprotein] + 2 triphosphate  (CCO-CYTOSOL)
   Genes: (PP_1349) or (PP_1672)
   Note: BIOCYC: RXN-19368

1006. 4-HYDROXYBENZOATE-3-MONOOXYGENASE-RXN, EC 1.14.13.2
   4-hydroxybenzoate + oxygen + NADPH + H+ → protocatechuate + H2O + NADP+  (CCO-CYTOSOL)
   Genes: PP_3537
   Note: BIOCYC: 4-HYDROXYBENZOATE-3-MONOOXYGENASE-RXN

1007. RXN-19339, EC 2.5.1.17
   2 cob(II)yrinate a,c-diamide + a [reduced flavoprotein] + 2 ATP → 2 adenosyl-cobyrinate a,c-diamide + an [oxidized flavoprotein] + 2 triphosphate + 2 H+  (CCO-CYTOSOL)
   Genes: (PP_1672) or (PP_1349)
   Note: BIOCYC: RXN-19339

1008. RXN-19364
   an apo-methylmalonyl-CoA mutase + adenosylcob(III)alamin-[corrinoid adenosyltranferase] + H+ → adenosylcobalamine-[methylmalonyl-CoA mutase] + a  (CCO-CYTOSOL)
   Genes: (PP_1349) or (PP_1672)
   Note: BIOCYC: RXN-19364

1009. RXN-19369, EC 2.5.1.17
   2 an apo-methylmalonyl-CoA mutase + 2 cob(II)alamin-[CblC-CblD complex] + a [reduced flavoprotein] + 2 ATP → 2 adenosylcobalamine-[methylmalonyl-CoA mutase] + 2 a [cyanocobalamin reductase CblC] + 2 a [cobalamin trafficking protein CblD] + an [oxidized flavoprotein] + 2 triphosphate  (CCO-CYTOSOL)
   Genes: (PP_1349) or (PP_1672)
   Note: BIOCYC: RXN-19369

1010. RXN0-6998, EC 2.1.1.266
   adenine2030 in 23S rRNA + S-adenosyl-L-methionine → an N6-methyladenine2030 in 23S rRNA + S-adenosyl-L-homocysteine + H+  (CCO-CYTOSOL)
   Genes: PP_4945
   Note: BIOCYC: RXN0-6998

1011. RXN-8776, EC 1.1.1.-
   D-arabinofuranose + NADP+ ⇌ D-arabinono-1,4-lactone + NADPH + H+  (CCO-CYTOSOL)
   Genes: PP_4932
   Note: BIOCYC: RXN-8776

1012. D-arabinose 1-dehydrogenase, EC 1.1.1.116
   D-arabinofuranose + NAD+ ⇌ D-arabinono-1,4-lactone + NADH + H+  (CCO-CYTOSOL)
   Genes: PP_4932
   Note: BIOCYC: D-ARABINOSE-1-DEHYDROGENASE-RXN

1013. ATP:cobinamide Cobeta-adenosyltransferase, EC 2.5.1.17
   2 cob(II)inamide + a [reduced flavoprotein] + 2 ATP → 2 adenosylcobinamide + an [oxidized flavoprotein] + 2 triphosphate + 2 H+  (CCO-CYTOSOL)
   Genes: (PP_1672) or (PP_1349)
   Note: BIOCYC: BTUR2-RXN

1014. S-adenosyl-L-methionine:tRNA (adenine22-N1)-methyltransferase, EC 2.1.1.217
   an adenine22 in tRNA + S-adenosyl-L-methionine → N1-methyladenine22 in tRNA + S-adenosyl-L-homocysteine + H+  (CCO-CYTOSOL)
   Genes: PP_3495
   Note: BIOCYC: RXN-12472

1015. RXN-19335, EC 2.5.1.17
   2 cob(II)alamin + a [reduced flavoprotein] + 2 ATP → 2 adenosylcobalamin + an [oxidized flavoprotein] + 2 triphosphate + 2 H+  (CCO-CYTOSOL)
   Genes: (PP_1349) or (PP_1672)
   Note: BIOCYC: RXN-19335

1016. S-adenosyl-L-methionine:tRNA (cytidine34/5-carboxymethylaminomethyluridine34-2'-O)-methyltransferase, EC 2.1.1.207
   a cytidine34 in tRNA + S-adenosyl-L-methionine → a 2'-O-methylcytidine34 in tRNA + S-adenosyl-L-homocysteine + H+  (CCO-CYTOSOL)
   Genes: PP_5052
   Note: BIOCYC: RXN-11860

1017. GTP phosphohydrolase (vesicle-releasing), EC 3.6.1.15, 3.6.5.1, 3.6.5.2, 3.6.5.3, 3.6.5.4, 3.6.5.5, 3.6.5.6
   GTP + H2O → phosphate + GDP + H+  (CCO-CYTOSOL)
   Genes: (PP_0005) or (PP_0690) or (PP_0857) or (PP_1434) or (PP_1461) or (PP_4893)
   Note: BIOCYC: RXN0-5462

1018. S-adenosyl-L-methionine:tRNA (cytidine34/5-carboxymethylaminomethyluridine34-2'-O)-methyltransferase, EC 2.1.1.207
   a 5-carboxymethylaminomethyluridine34 in tRNALeu + S-adenosyl-L-methionine → a 5-carboxymethylaminomethyl-2'-O-methyluridine34 in tRNALeu + S-adenosyl-L-homocysteine + H+  (CCO-CYTOSOL)
   Genes: PP_5052
   Note: BIOCYC: RXN-11865

1019. butanoate:CoA ligase (AMP-forming), EC 6.2.1.3
   7-hydroxylaurate + coenzyme A + ATP → 7-hydroxylauroyl-CoA + diphosphate + AMP  (CCO-CYTOSOL)
   Genes: (PP_4550) or (PP_4549) or (PP_2038) or (PP_4063) or (PP_3724) or (PP_3458) or (PP_2709) or (PP_2213)
   Note: BIOCYC: RXN-12184

1020. BUTYRATE--COA-LIGASE-RXN-CPD-16942/ATP/CO-A//CPD-13534/AMP/PPI.38., EC 6.2.1.2
   4-oxopentanoate + coenzyme A + ATP → 3-oxopentanoyl-CoA + diphosphate + AMP  (CCO-CYTOSOL)
   Genes: PP_3458
   Note: BIOCYC: BUTYRATE--COA-LIGASE-RXN

1021. RXN66-484, EC 6.2.1.3
   pristanate + coenzyme A + ATP → pristanoyl-CoA + diphosphate + AMP  (CCO-CYTOSOL)
   Genes: (PP_4550) or (PP_4549) or (PP_2038) or (PP_4063) or (PP_3724) or (PP_2709) or (PP_2213) or (PP_3458)
   Note: BIOCYC: RXN66-484

1022. BUTYRATE--COA-LIGASE-RXN-CPD-20688/ATP/CO-A//CPD-13533/AMP/PPI.38., EC 6.2.1.2
   4-hydroxypentanoate + coenzyme A + ATP → (3R)-3-hydroxypentanoyl-CoA + diphosphate + AMP  (CCO-CYTOSOL)
   Genes: PP_3458
   Note: BIOCYC: BUTYRATE--COA-LIGASE-RXN

1023. 23S rRNA (uracil1939-C5)-methyltransferase, EC 2.1.1.190
   a uracil1939 in 23S rRNA + S-adenosyl-L-methionine → a 5-methyluracil1939 in 23S rRNA + S-adenosyl-L-homocysteine + H+  (CCO-CYTOSOL)
   Genes: PP_1655
   Note: BIOCYC: RXN-11601

1024. RXN0-1281, EC 1.1.1.-
   a uridine in tRNA + NADPH + H+ → a 5,6-dihydrouridine in tRNA + NADP+  (CCO-CYTOSOL)
   Genes: (PP_1981) or (PP_2169) or (PP_4820)
   Note: BIOCYC: RXN0-1281

1025. acyl coa transferase (c6:0), EC 6.2.1.2
   hexanoate + coenzyme A + ATP → hexanoyl-CoA + diphosphate + AMP  (CCO-CYTOSOL)
   Genes: (PP_4550) or (PP_4549) or (PP_2038) or (PP_4063) or (PP_3724) or (PP_3458) or (PP_2709) or (PP_2213)
   Note: BIOCYC: RXN-14172

1026. acyl-CoA dehydrogenase (hexanoyl-CoA), EC 1.3.1.44
   hexanoyl-CoA + NAD+ ⇌ trans-hex-2-enoyl-CoA + NADH + H+  (CCO-CYTOSOL)
   Genes: PP_4635
   Note: BIOCYC: RXN-12559

1027. (S)-Hydroxyhexanoyl-CoA hydro-lyase, EC 4.2.1.17
   (S)-3-hydroxyhexanoyl-CoA ⇌ trans-hex-2-enoyl-CoA + H2O  (CCO-CYTOSOL)
   Genes: (PP_3284) or (PP_2217) or (PP_2136)
   Note: BIOCYC: RXN-12567

1028. acyl coa transferase (c5:0), EC 6.2.1.2
   pentanoate + coenzyme A + ATP → pentanoyl-CoA + diphosphate + AMP  (CCO-CYTOSOL)
   Genes: (PP_4550) or (PP_4549) or (PP_2038) or (PP_4063) or (PP_3724) or (PP_2709) or (PP_2213) or (PP_3458)
   Note: BIOCYC: RXN-19194

1029. RXN-14797, EC 4.2.1.119
   (3R)-hydroxy- 5-cis, 7-trans-tetradecadienoyl-CoA ⇌ 2-trans, 5-cis, 7-trans-tetradecatrienoyl-CoA + H2O  (CCO-CYTOSOL)
   Genes: (PP_0580) or (PP_3000) or (PP_4817)
   Note: BIOCYC: RXN-14797

1030. NQOR-RXN-UBIQUINONE-8/NADPH/PROTON//CPD-9956/NADP.41., EC 1.6.5.2
   ubiquinone-8 [CCO-OUT-CCO-IN] + NADPH [CCO-IN] + H+ [CCO-IN] → ubiquinol-8 [CCO-OUT-CCO-IN] + NADP+ [CCO-IN]
   Genes: (PP_0072) or (PP_3606) or (PP_1644)
   Note: BIOCYC: NQOR-RXN

1031. NQOR-RXN-UBIQUINONE-8/NADH/PROTON//CPD-9956/NAD.39., EC 1.6.5.2
   ubiquinone-8 [CCO-OUT-CCO-IN] + NADH [CCO-IN] + H+ [CCO-IN] → ubiquinol-8 [CCO-OUT-CCO-IN] + NAD+ [CCO-IN]
   Genes: (PP_0072) or (PP_3606) or (PP_1644)
   Note: BIOCYC: NQOR-RXN

1032. RXN-19195, EC 6.2.1.2
   3-pentenoate + coenzyme A + ATP → 3-pentenoyl-CoA + diphosphate + AMP  (CCO-CYTOSOL)
   Genes: PP_3458
   Note: BIOCYC: RXN-19195

1033. RXN-14801, EC 4.2.1.119
   (3R)-hydroxy-5-trans-dodecenoyl-CoA ⇌ (2E,5E)-dodeca-2,5-dienoyl-CoA + H2O  (CCO-CYTOSOL)
   Genes: (PP_0580) or (PP_3000) or (PP_4817)
   Note: BIOCYC: RXN-14801

1034. RXN-14772, EC 4.2.1.119
   (3R)-hydroxy, 6-cis-tridecenoyl-CoA ⇌ 2-trans,6-cis-tridecadienoyl-CoA + H2O  (CCO-CYTOSOL)
   Genes: (PP_0580) or (PP_3000) or (PP_4817)
   Note: BIOCYC: RXN-14772

1035. RXN-16427, EC 2.7.7.77
   MoO2-molybdopterin cofactor + ATP + H+ → adenylyl molybdenum cofactor + diphosphate  (CCO-CYTOSOL)
   Genes: PP_3457
   Note: BIOCYC: RXN-16427

1036. 2.1.1.77-RXN
   a [protein]-L-beta-isoaspartate + S-adenosyl-L-methionine → a protein L-beta-isoaspartate alpha-methyl ester + S-adenosyl-L-homocysteine  (CCO-CYTOSOL)
   Genes: PP_1621
   Note: BIOCYC: 2.1.1.77-RXN

1037. RXN-14791, EC 4.2.1.119
   (3R)-hydroxy, 4-trans-undecenoyl-CoA ⇌ 2-trans, 4-trans-undecadienoyl-CoA + H2O  (CCO-CYTOSOL)
   Genes: (PP_0580) or (PP_3000) or (PP_4817)
   Note: BIOCYC: RXN-14791

1038. RXN-14790, EC 1.3.1.34
   2-trans, 4-trans-undecadienoyl-CoA + NADPH + H+ → (3E)-undec-3-enoyl-CoA + NADP+  (CCO-CYTOSOL)
   Genes: PP_2008
   Note: BIOCYC: RXN-14790

1039. RXN-14786, EC 4.2.1.119
   (3R)-hydroxy, 6-trans-tridecenoyl-CoA ⇌ 2-trans-6-trans-tridecadienoyl-CoA + H2O  (CCO-CYTOSOL)
   Genes: (PP_0580) or (PP_3000) or (PP_4817)
   Note: BIOCYC: RXN-14786

1040. 1.2.1.13-RXN
   3-phospho-D-glyceroyl-phosphate + NADPH + H+ → D-glyceraldehyde 3-phosphate + phosphate + NADP+  (CCO-CYTOSOL)
   Genes: (PP_3443) or (PP_2149) or (PP_1009) or (PP_0665)
   Note: BIOCYC: 1.2.1.13-RXN

1041. (3R)-3-hydroxyacyl-CoA hydro-lyase, EC 4.2.1.119
   (3R)-3-hydroxyoctadecanoyl-CoA ⇌ (2E)-octadec-2-enoyl-CoA + H2O  (CCO-CYTOSOL)
   Genes: (PP_4817) or (PP_3000) or (PP_0580)
   Note: BIOCYC: RXN-9545

1042. TRANS-2-ENOYL-COA-REDUCTASE-NAD+-RXN-STEAROYL-COA/NAD//CPD-10262/NADH/PROTON.40., EC 1.3.1.44
   (2E)-octadec-2-enoyl-CoA + NADH + H+ → stearoyl-CoA + NAD+  (CCO-CYTOSOL)
   Genes: PP_4635
   Note: BIOCYC: TRANS-2-ENOYL-COA-REDUCTASE-NAD+-RXN

1043. fatty-acid-CoA thioesterase (octadecanoate), EC 3.1.2.2
   stearoyl-CoA + H2O → stearate + coenzyme A + H+  (CCO-CYTOSOL)
   Genes: (PP_2318) or (PP_0418) or (PP_5356) or (PP_5331) or (PP_4975) or (PP_4762) or (PP_2308) or (PP_1466) or (PP_1218)
   Note: BIOCYC: RXN-9624

1044. RXN-14778, EC 4.2.1.119
   (3R)-hydroxy-undecanoyl-CoA ⇌ (3E)-undec-2-enoyl-CoA + H2O  (CCO-CYTOSOL)
   Genes: (PP_0580) or (PP_3000) or (PP_4817)
   Note: BIOCYC: RXN-14778

1045. Nicotinate D-ribonucleotide phosphohydrolase, EC 3.1.3.5
   beta-nicotinate D-ribonucleotide + H2O → beta-D-ribosylnicotinate + phosphate  (CCO-CYTOSOL)
   Genes: (PP_2531) or (PP_0094) or (PP_0259) or (PP_1414) or (PP_1620)
   Note: BIOCYC: RXN-14227

1046. 16S rRNA (uracil1498-N3)-methyltransferase, EC 2.1.1.193
   a uracil1498 in 16S rRNA + S-adenosyl-L-methionine → an N3-methyluracil1498 in 16S rRNA + S-adenosyl-L-homocysteine + H+  (CCO-CYTOSOL)
   Genes: (PP_4985) or (PP_5019)
   Note: BIOCYC: RXN-11598

1047. quercetin:oxygen 2,3-oxidoreductase (decyclizing), EC 1.13.11.24
   quercetin + oxygen → 2-protocatechuoylphloroglucinolcarboxylate + carbon monoxide  (CCO-CYTOSOL)
   Genes: (PP_2564) or (PP_3403)
   Note: BIOCYC: QUERCETIN-23-DIOXYGENASE-RXN

1048. RXN-14276, EC 4.2.1.119
   (R)-3-hydroxyoctanoyl-CoA ⇌ (2E)-oct-2-enoyl-CoA + H2O  (CCO-CYTOSOL)
   Genes: (PP_4817) or (PP_3000) or (PP_0580)
   Note: BIOCYC: RXN-14276

1049. TRANS-2-ENOYL-COA-REDUCTASE-NAD+-RXN-CPD-196/NAD//CPD0-2108/NADH/PROTON.35., EC 1.3.1.44
   (2E)-oct-2-enoyl-CoA + NADH + H+ → octanoyl-CoA + NAD+  (CCO-CYTOSOL)
   Genes: PP_4635
   Note: BIOCYC: TRANS-2-ENOYL-COA-REDUCTASE-NAD+-RXN

1050. 2-methoxy-6-polyprenyl-1,4-benzoquinol methylase, EC 2.1.1.201
   a 2-methoxy-6-all-trans-polyprenyl-1,4-benzoquinol + S-adenosyl-L-methionine → a 6-methoxy-3-methyl-2-all-trans-polyprenyl-1,4-benzoquinol + S-adenosyl-L-homocysteine + H+  (CCO-CYTOSOL)
   Genes: PP_5011
   Note: BIOCYC: RXN-11754

1051. RXN3O-54, EC 2.1.1.201
   2-methoxy-6-all trans-hexaprenyl-1,4-benzoquinol + S-adenosyl-L-methionine → 6-methoxy-3-methyl-2-all-trans-hexaprenyl-1,4-benzoquinol + S-adenosyl-L-homocysteine + H+  (CCO-CYTOSOL)
   Genes: PP_5011
   Note: BIOCYC: RXN3O-54

1052. 3.4.17.13-RXN
   N-acetyl-D-glucosaminyl-N-acetylmuramoyl-L-alanyl-D-glutamyl-6-carboxy-L-lysyl-D-alanine + H2O → N-acetyl-D-glucosaminyl-N-acetylmuramoyl-L-alanyl-D-glutamyl-6-carboxy-L-lysine + D-alanine  (CCO-CYTOSOL)
   Genes: PP_4799
   Note: BIOCYC: 3.4.17.13-RXN

1053. D-alanine:oxygen oxidoreductase (deaminating), EC 1.4.3.19
   D-alanine + oxygen + H2O → pyruvate + hydrogen peroxide + ammonium  (CCO-CYTOSOL)
   Genes: PP_0612
   Note: BIOCYC: RXN-8672

1054. RXN-19249, EC 3.4.16.4
   Nalpha,Nepsilon-diacetyl-lysyl-D-alanyl-D-alanine + H2O ⇌ Nalpha,Nepsilon-diacetyl-lysyl-D-alanine + D-alanine + H+  (CCO-CYTOSOL)
   Genes: (PP_1331) or (PP_4803)
   Note: BIOCYC: RXN-19249

1055. RXN-19256, EC 3.4.16.4
   N-acetyl-muramoyl-(L-alanyl-gamma-D-glutamyl-L-lysyl-D-alanyl-D-alanine) + H2O ⇌ N-acetyl-muramoyl-(L-alanyl-gamma-D-glutamyl-L-lysyl-D-alanine) + D-alanine  (CCO-CYTOSOL)
   Genes: (PP_1331) or (PP_4803)
   Note: BIOCYC: RXN-19256

1056. RXN-19253, EC 3.4.16.4
   L-alanyl-gamma-D-glutamyl-L-lysyl-D-alanyl-D-alanine + H2O ⇌ L-alanyl-gamma-D-glutamyl-L-lysyl-D-alanine + D-alanine  (CCO-CYTOSOL)
   Genes: (PP_1331) or (PP_4803)
   Note: BIOCYC: RXN-19253

1057. 2-heptaprenyl-6-methoxy-1,4-benzoquinone methylase, EC 2.1.1.201
   2-methoxy-6-all trans-heptaprenyl-1,4-benzoquinol + S-adenosyl-L-methionine → 6-methoxy-3-methyl-2-all-trans-heptaprenyl-1,4-benzoquinol + S-adenosyl-L-homocysteine + H+  (CCO-CYTOSOL)
   Genes: PP_5011
   Note: BIOCYC: RXN-9227

1058. Pus7 protein, EC 5.4.99.27
   a uridine13 in tRNA → a pseudouridine13 in tRNA  (CCO-CYTOSOL)
   Genes: PP_1619
   Note: BIOCYC: RXN-11841

1059. RXN-9235, EC 2.1.1.201
   all trans-decaprenyl-2-methoxy-6-1,4-benzoquinol + S-adenosyl-L-methionine → 6-methoxy-3-methyl-2-all-trans-decaprenyl-1,4-benzoquinol + S-adenosyl-L-homocysteine + H+  (CCO-CYTOSOL)
   Genes: PP_5011
   Note: BIOCYC: RXN-9235

1060. RXN-9242, EC 2.1.1.201
   2-methoxy-6-all trans-nonaprenyl-1,4-benzoquinol + S-adenosyl-L-methionine → 6-methoxy-3-methyl-2-all-trans-nonaprenyl-1,4-benzoquinol + S-adenosyl-L-homocysteine + H+  (CCO-CYTOSOL)
   Genes: PP_5011
   Note: BIOCYC: RXN-9242

1061. D-Gluconate:(acceptor) 2-oxidoreductase, EC 1.1.99.3
   D-gluconate + FAD + H+ ⇌ FADH2 + 2-keto-D-gluconate  (CCO-CYTOSOL)
   Genes: (PP_3382) or (PP_3383) or (PP_3384)
   Note: BIOCYC: RXN-14204

1062. 1.1.1.274-RXN
   2-keto-D-gluconate + NADP+ ⇌ 2,5-didehydro-D-gluconate + NADPH + H+  (CCO-CYTOSOL)
   Genes: PP_2368
   Note: BIOCYC: 1.1.1.274-RXN

1063. 1.1.1.215-RXN
   D-gluconate + NADP+ ⇌ 2-keto-D-gluconate + NADPH + H+  (CCO-CYTOSOL)
   Genes: PP_1261
   Note: BIOCYC: 1.1.1.215-RXN

1064. RXN-9366, EC 2.1.1.163
   demethylmenaquinol-13 + S-adenosyl-L-methionine → menaquinol-13 + S-adenosyl-L-homocysteine + H+  (CCO-CYTOSOL)
   Genes: PP_5011
   Note: BIOCYC: RXN-9366

1065. 1.20.1.1-RXN
   phosphonate + H2O + NAD+ ⇌ phosphate + NADH + H+  (CCO-CYTOSOL)
   Genes: PP_3376
   Note: BIOCYC: 1.20.1.1-RXN

1066. 2.7.7.60-RXN
   2-C-methyl-D-erythritol 4-phosphate + CTP + H+ ⇌ 4-(cytidine 5'-diphospho)-2-C-methyl-D-erythritol + diphosphate  (CCO-CYTOSOL)
   Genes: PP_1614
   Note: BIOCYC: 2.7.7.60-RXN

1067. 2.7.1.148-RXN
   4-(cytidine 5'-diphospho)-2-C-methyl-D-erythritol + ATP ⇌ 2-phospho-4-(cytidine 5'-diphospho)-2-C-methyl-D-erythritol + ADP + H+  (CCO-CYTOSOL)
   Genes: PP_0723
   Note: BIOCYC: 2.7.1.148-RXN

1068. RXN-9362, EC 2.1.1.163
   demethylmenaquinol-11 + S-adenosyl-L-methionine → menaquinol-11 + S-adenosyl-L-homocysteine + H+  (CCO-CYTOSOL)
   Genes: PP_5011
   Note: BIOCYC: RXN-9362

1069. glyoxalase III, EC 4.2.1.130
   methylglyoxal + H2O → (R)-lactate + H+  (CCO-CYTOSOL)
   Genes: PP_4705
   Note: BIOCYC: GLYOXIII-RXN

1070. 4-methylumbelliferyl sulfatase, EC 3.1.6.1
   an aryl sulfate + H2O → a phenol + sulfate + H+  (CCO-CYTOSOL)
   Genes: (PP_1033) or (PP_2852) or (PP_2974) or (PP_3352)
   Note: BIOCYC: ARYLSULFAT-RXN

1071. RXN-14177, EC 2.1.1.163
   6-methoxy-2-all-trans-octaprenyl-1,4-benzoquinone + S-adenosyl-L-methionine → 3-methyl-6-methoxy-2-octaprenyl-1,4-benzoquinone + S-adenosyl-L-homocysteine + H+  (CCO-CYTOSOL)
   Genes: PP_5011
   Note: BIOCYC: RXN-14177

1072. Nickel-ABC transport, EC 3.6.3.24
   Ni2+ [CCO-OUT] + H2O [CCO-IN] + ATP [CCO-IN] → Ni2+ [CCO-IN] + ADP [CCO-IN] + phosphate [CCO-IN] + H+ [CCO-IN]
   Note: BIOCYC: ABC-20-RXN

1073. 3.6.3.24-RXN
   Ni2+ [CCO-OUT] + H2O [CCO-IN] + ATP [CCO-IN] → Ni2+ [CCO-IN] + ADP [CCO-IN] + phosphate [CCO-IN] + H+ [CCO-IN]
   Note: BIOCYC: 3.6.3.24-RXN

1074. RXN-9361, EC 2.1.1.163
   demethylmenaquinol-10 + S-adenosyl-L-methionine → menaquinol-10 + S-adenosyl-L-homocysteine + H+  (CCO-CYTOSOL)
   Genes: PP_5011
   Note: BIOCYC: RXN-9361

1075. RXN-9363, EC 2.1.1.163
   demethylmenaquinol-12 + S-adenosyl-L-methionine → menaquinol-12 + S-adenosyl-L-homocysteine + H+  (CCO-CYTOSOL)
   Genes: PP_5011
   Note: BIOCYC: RXN-9363

1076. 1.2.99.7-RXN
   an aldehyde + FAD + H2O → a carboxylate + FADH2  (CCO-CYTOSOL)
   Genes: (PP_3308) or (PP_3309) or (PP_3310)
   Note: BIOCYC: 1.2.99.7-RXN

1077. 1-Deoxy-D-xylulose-5-phosphate isomeroreductase, EC 1.1.1.267
   2-C-methyl-D-erythritol 4-phosphate + NADP+ ⇌ 1-deoxy-D-xylulose 5-phosphate + NADPH + H+  (CCO-CYTOSOL)
   Genes: PP_1597
   Note: BIOCYC: DXPREDISOM-RXN

1078. RXN0-5375
   methyl red + 2 NADH + 2 H+ → N,N-dimethyl-1,4-phenylenediamine + anthranilate + 2 NAD+  (CCO-CYTOSOL)
   Genes: (PP_2866) or (PP_4538)
   Note: BIOCYC: RXN0-5375

1079. 3.4.11.18-RXN
   a peptide with an N-terminal L-methionine + H2O → a peptide + L-methionine + H+  (CCO-CYTOSOL)
   Genes: PP_1590
   Note: BIOCYC: 3.4.11.18-RXN

1080. RXN-17876, EC 3.4.11.18
   an N-terminal-L-methionyl-L-seryl-[protein] + H2O → an N-terminal L-seryl-[protein] + L-methionine  (CCO-CYTOSOL)
   Genes: PP_1590
   Note: BIOCYC: RXN-17876

1081. RXN-17873, EC 3.4.11.18
   an N-terminal-L-methionyl-L-alanyl-[protein] + H2O → an N-terminal L-alanyl-[protein] + L-methionine  (CCO-CYTOSOL)
   Genes: PP_1590
   Note: BIOCYC: RXN-17873

1082. RXN-17920
   a [DNA ligase]-L-lysine + NAD+ → a [DNA ligase]-N6-(5'-adenylyl)-L-lysine + beta-nicotinamide D-ribonucleotide + 2 H+  (CCO-CYTOSOL)
   Genes: (PP_3260) or (PP_4274) or (PP_4968)
   Note: BIOCYC: RXN-17920

1083. Nicotinamide ribonucleotide phosphohydrolase, EC 3.1.3.5
   beta-nicotinamide D-ribonucleotide + H2O → 1-(beta-D ribofuranosyl)nicotinamide + phosphate  (CCO-CYTOSOL)
   Genes: (PP_2531) or (PP_0094) or (PP_0259) or (PP_1414) or (PP_1620)
   Note: BIOCYC: RXN-5841

1084. RXN-17878, EC 3.4.11.18
   an N-terminal-L-methionyl-L-valyl-[protein] + H2O → an N-terminal L-valyl-[protein] + L-methionine  (CCO-CYTOSOL)
   Genes: PP_1590
   Note: BIOCYC: RXN-17878

1085. RXN-17877, EC 3.4.11.18
   an N-terminal-L-methionyl-L-threonyl-[protein] + H2O → an N-terminal L-threonyl-[protein] + L-methionine  (CCO-CYTOSOL)
   Genes: PP_1590
   Note: BIOCYC: RXN-17877

1086. RXN-17874, EC 3.4.11.18
   an N-terminal-L-methionyl-L-cysteinyl-[protein] + H2O → an N-terminal L-cysteinyl-[protein] + L-methionine  (CCO-CYTOSOL)
   Genes: PP_1590
   Note: BIOCYC: RXN-17874

1087. RXN-17881
   an N-terminal L-cysteinyl-[protein] + hydrogen peroxide → an N-terminal 3-sulfeno-L-alanyl-[protein] + H2O  (CCO-CYTOSOL)
   Note: BIOCYC: RXN-17881

1088. RXN-17882
   an N-terminal 3-sulfeno-L-alanyl-[protein] + hydrogen peroxide → an N-terminal 3-sulfino-L-alanyl-[protein] + H2O  (CCO-CYTOSOL)
   Note: BIOCYC: RXN-17882

1089. RXN-17883
   an N-terminal 3-sulfino-L-alanyl-[protein] + hydrogen peroxide → an N-terminal 3-sulfo-L-alanyl-[protein] + H2O + H+  (CCO-CYTOSOL)
   Note: BIOCYC: RXN-17883

1090. RXN-17891, EC 2.3.2.8
   an L-arginyl-[tRNAArg] + an N-terminal 3-sulfo-L-alanyl-[protein] → an N-terminal L-arginiyl-3-sulfo-L-alanyl-[protein] + a tRNAArg + H+  (CCO-CYTOSOL)
   Genes: PP_4006
   Note: BIOCYC: RXN-17891

1091. RXN-17890, EC 2.3.2.8
   an L-arginyl-[tRNAArg] + an N-terminal 3-sulfino-L-alanyl-[protein] → an N-terminal L-arginiyl-3-sulfino-L-alanyl-[protein] + a tRNAArg + H+  (CCO-CYTOSOL)
   Genes: PP_4006
   Note: BIOCYC: RXN-17890

1092. RXN-17875, EC 3.4.11.18
   an N-terminal-L-methionyl-glycyl-[protein] + H2O → an N-terminal glycyl-[protein] + L-methionine  (CCO-CYTOSOL)
   Genes: PP_1590
   Note: BIOCYC: RXN-17875

1093. RXN-16135, EC 4.2.1.17
   (2E,6Z,9Z,12Z,15Z,18Z,21Z)-tetracosaheptaenoyl-CoA + H2O → (3S,6Z,9Z,12Z,15Z,18Z,21Z)-3-hydroxytetracosahexaenoyl-CoA  (CCO-CYTOSOL)
   Genes: (PP_3284) or (PP_2217) or (PP_2136)
   Note: BIOCYC: RXN-16135

1094. RXN-16136, EC 1.1.1.-
   (3S,6Z,9Z,12Z,15Z,18Z,21Z)-3-hydroxytetracosahexaenoyl-CoA + NAD+ → (6Z,9Z,12Z,15Z,18Z,21Z)-3-oxotetracosahexaenoyl-CoA + NADH + H+  (CCO-CYTOSOL)
   Genes: (PP_3282) or (PP_2214) or (PP_2136)
   Note: BIOCYC: RXN-16136

1095. rxn07727, EC 2.3.1.16
   (6Z,9Z,12Z,15Z,18Z,21Z)-3-oxotetracosahexaenoyl-CoA + coenzyme A → acetyl-CoA + (4Z,7Z,10Z,13Z,16Z,19Z)-docosahexaenoyl-CoA  (CCO-CYTOSOL)
   Genes: (PP_1377) or (PP_2051) or (PP_2137) or (PP_3754)
   Note: BIOCYC: RXN-16137

1096. rxn11715, EC 3.1.2.2
   (4Z,7Z,10Z,13Z,16Z,19Z)-docosahexaenoyl-CoA + H2O ⇌ (4Z,7Z,10Z,13Z,16Z,19Z)-docosahexaenoate + coenzyme A + H+  (CCO-CYTOSOL)
   Genes: (PP_0418) or (PP_2318) or (PP_5356) or (PP_5331) or (PP_4975) or (PP_4762) or (PP_2308) or (PP_1466) or (PP_1218)
   Note: BIOCYC: RXN-16063

1097. BUTYRATE--COA-LIGASE-RXN-CPD-10244/ATP/CO-A//CPD-17312/AMP/PPI.38., EC 6.2.1.2
   (4Z,7Z,10Z,13Z,16Z,19Z)-docosahexaenoate + coenzyme A + ATP → (4Z,7Z,10Z,13Z,16Z,19Z)-docosahexaenoyl-CoA + diphosphate + AMP  (CCO-CYTOSOL)
   Genes: PP_3458
   Note: BIOCYC: BUTYRATE--COA-LIGASE-RXN

1098. RXN-15131
   L-cystathionine → L-homocysteine + 2-aminoprop-2-enoate  (CCO-CYTOSOL)
   Genes: PP_4348
   Note: BIOCYC: RXN-15131

1099. 2-Aminoacrylate aminohydrolase
   2-aminoprop-2-enoate + H2O → pyruvate + ammonium  (CCO-CYTOSOL)
   Note: BIOCYC: RXN-8899

1100. RXN-17114, EC 4.2.1.17
   (2E,6Z,9Z,12Z,15Z,18Z)-tetracosahexaenoyl-CoA + H2O → (3S,6Z,9Z,12Z,15Z,18Z)-3-hydroxytetracosapentaenoyl-CoA  (CCO-CYTOSOL)
   Genes: (PP_3284) or (PP_2217) or (PP_2136)
   Note: BIOCYC: RXN-17114

1101. RXN-17115, EC 1.1.1.-
   (3S,6Z,9Z,12Z,15Z,18Z)-3-hydroxytetracosapentaenoyl-CoA + NAD+ ⇌ (6Z,9Z,12Z,15Z,18Z)-3-oxotetracosapentaenoyl-CoA + NADH + H+  (CCO-CYTOSOL)
   Genes: (PP_3282) or (PP_2214) or (PP_2136)
   Note: BIOCYC: RXN-17115

1102. rxn07743, EC 2.3.1.16
   (6Z,9Z,12Z,15Z,18Z)-3-oxotetracosapentaenoyl-CoA + coenzyme A → acetyl-CoA + (4Z,7Z,10Z,13Z,16Z)-docosapentaenoyl-CoA  (CCO-CYTOSOL)
   Genes: (PP_1377) or (PP_2051) or (PP_2137) or (PP_3754)
   Note: BIOCYC: RXN-17116

1103. Beta-cystathionase, EC 4.4.1.13
   L-cystathionine + H2O → L-homocysteine + pyruvate + ammonium  (CCO-CYTOSOL)
   Genes: PP_4348
   Note: BIOCYC: CYSTATHIONINE-BETA-LYASE-RXN

1104. 5'-monosubstituted-hydantoin racemase, EC 5.1.99.5
   a D-5-monosubstituted hydantoin ⇌ an L-5-monosubstituted hydantoin  (CCO-CYTOSOL)
   Genes: PP_4310
   Note: BIOCYC: RXN-9781

1105. 23S rRNA (guanine745-N1)-methyltransferase, EC 2.1.1.187
   a guanine745 in 23S rRNA + S-adenosyl-L-methionine → an N1-methylguanine745 in 23S rRNA + S-adenosyl-L-homocysteine + H+  (CCO-CYTOSOL)
   Genes: PP_1524
   Note: BIOCYC: RXN-11573

1106. RXN-9387, EC 5.1.99.5
   (5R)-5-benzyl-hydantoin ⇌ (5S)-5-benzyl-hydantoin  (CCO-CYTOSOL)
   Genes: PP_4310
   Note: BIOCYC: RXN-9387

1107. RXN-11244, EC 4.2.1.17
   3S-(4-hydroxyphenyl)-3-hydroxy-propanoyl-CoA ⇌ 4-coumaroyl-CoA + H2O  (CCO-CYTOSOL)
   Genes: (PP_2136) or (PP_2217) or (PP_3284)
   Note: BIOCYC: RXN-11244

1108. D-Glycerate:NADP+ 2-oxidoreductase, EC 1.1.1.29
   D-glycerate + NAD+ ⇌ hydroxypyruvate + NADH + H+  (CCO-CYTOSOL)
   Genes: (PP_0762) or (PP_4300) or (PP_1261)
   Note: BIOCYC: GLYCERATE-DEHYDROGENASE-RXN

1109. Hydroxypyruvate ketol-isomerase, EC 5.3.1.22
   hydroxypyruvate ⇌ tartronate semialdehyde  (CCO-CYTOSOL)
   Genes: PP_4298
   Note: BIOCYC: RXN0-305

1110. D-Glycerate:NADP+ 2-oxidoreductase, EC 1.1.1.-
   D-glycerate + NADP+ ⇌ hydroxypyruvate + NADPH + H+  (CCO-CYTOSOL)
   Genes: (PP_4300) or (PP_1261)
   Note: BIOCYC: RXN0-300

1111. RXN-16558, EC 4.2.1.17
   (11Z)-(S)-3-hydroxyhexadec-11-enoyl-CoA ⇌ (2E,11Z)-hexadec-2,11-dienoyl-CoA + H2O  (CCO-CYTOSOL)
   Genes: (PP_3284) or (PP_2217) or (PP_2136)
   Note: BIOCYC: RXN-16558

1112. L-1-Pyrroline-5-carboxylate:NAD+ oxidoreductase
   (S)-1-pyrroline-5-carboxylate + 2 H2O + NAD+ → L-glutamate + NADH + H+  (CCO-CYTOSOL)
   Genes: PP_4947
   Note: BIOCYC: PYRROLINECARBDEHYDROG-RXN

1113. RXN-10697, EC 4.2.1.17
   3-oxo-2-(cis-2'-pentenyl)-cyclopentane-1-(3R-hydroxyoctanoyl)-CoA ⇌ 3-oxo-2-(cis-2'-pentenyl)-cyclopentane-1-(E-octa-2-enoyl)-CoA + H2O  (CCO-CYTOSOL)
   Genes: (PP_2136) or (PP_2217) or (PP_3284)
   Note: BIOCYC: RXN-10697

1114. 3.4.13.21-RXN
   a dipetide with an N-terminal L-aspartate + H2O → a proteinogenic amino acid + L-aspartate  (CCO-CYTOSOL)
   Genes: (PP_0203) or (PP_0308) or (PP_2693) or (PP_4213)
   Note: BIOCYC: 3.4.13.21-RXN

1115. L-aspartate oxidase, EC 1.5.99.-
   fumarate + L-aspartate → 2-iminosuccinate + succinate + H+  (CCO-CYTOSOL)
   Genes: PP_1426
   Note: BIOCYC: RXN-9772

1116. RXN-10, EC 6.3.4.5
   O-ureido-L-homoserine + L-aspartate + ATP → canavaninosuccinate + diphosphate + AMP + H+  (CCO-CYTOSOL)
   Genes: PP_1088
   Note: BIOCYC: RXN-10

1117. RXN-22, EC 4.3.2.1
   canavaninosuccinate ⇌ L-canavanine + fumarate  (CCO-CYTOSOL)
   Genes: PP_0184
   Note: BIOCYC: RXN-22

1118. 16S rRNA (guanine1516-N2)-methyltransferase, EC 2.1.1.242
   a guanine1516 in 16S rRNA + S-adenosyl-L-methionine → an N2-methylguanine1516 in 16S rRNA + S-adenosyl-L-homocysteine + H+  (CCO-CYTOSOL)
   Genes: PP_1513
   Note: BIOCYC: RXN0-6731

1119. ATP:D-glycero-beta-D-manno-heptose 7-phosphate 1-phosphotransferase, EC 2.7.1.167
   D-glycero-D-manno-heptose 7-phosphate + ATP ⇌ D-glycero-beta-D-manno-heptose 1,7-bisphosphate + ADP + H+  (CCO-CYTOSOL)
   Genes: PP_4934
   Note: BIOCYC: RXN0-4341

1120. D-glycero-D-manno-heptose 1,7-bisphosphate phosphatase, EC 3.1.3.82
   D-glycero-beta-D-manno-heptose 1,7-bisphosphate + H2O → D-glycero-beta-D-manno-heptose 1-phosphate + phosphate  (CCO-CYTOSOL)
   Genes: PP_0059
   Note: BIOCYC: RXN0-4361

1121. D-glycero-D-manno-hepose 1-phosphate adenyltransferase, EC 2.7.7.70
   D-glycero-beta-D-manno-heptose 1-phosphate + ATP + H+ ⇌ ADP-D-glycero-beta-D-manno-heptose + diphosphate  (CCO-CYTOSOL)
   Genes: PP_4934
   Note: BIOCYC: RXN0-4342

1122. 3-hydroxyisovaleryl-CoA hydratase, EC 4.2.1.17
   3-hydroxyisovaleryl-CoA ⇌ (E)-2-methylcrotonoyl-CoA + H2O  (CCO-CYTOSOL)
   Genes: (PP_2136) or (PP_2217) or (PP_3284)
   Note: BIOCYC: RXN-14266

1123. Spermidine-ABC transport, EC 3.6.3.31
   spermidine [CCO-OUT] + H2O [CCO-IN] + ATP [CCO-IN] → spermidine [CCO-IN] + ADP [CCO-IN] + phosphate [CCO-IN] + H+ [CCO-IN]
   Note: BIOCYC: ABC-24-RXN

1124. 2-KETO-ADIPATE-DEHYDROG-RXN, EC 1.2.1.-
   2-oxoadipate + coenzyme A + NAD+ → glutaryl-CoA + CO2 + NADH  (CCO-CYTOSOL)
   Genes: PP_4189
   Note: BIOCYC: 2-KETO-ADIPATE-DEHYDROG-RXN

1125. RXN-10705, EC 4.2.1.17
   3-oxo-2-(cis-2'-pentenyl)-cyclopentane-1-(3R-hydroxybutanoyl)-CoA ⇌ 3-oxo-2-(cis-2'-pentenyl)-cyclopentane-1-(E-buta-2-enoyl)-CoA + H2O  (CCO-CYTOSOL)
   Genes: (PP_2136) or (PP_2217) or (PP_3284)
   Note: BIOCYC: RXN-10705

1126. RXN-17132, EC 3.9.1.3
   a [protein]-Ntau-phospho-L-histidine + H2O → a [protein]-L-histidine + phosphate  (CCO-CYTOSOL)
   Genes: PP_4167
   Note: BIOCYC: RXN-17132

1127. MJ0883 (gene name), EC 2.1.1.228
   a guanine37 in tRNA + S-adenosyl-L-methionine → an N1-methylguanine37 in tRNA + S-adenosyl-L-homocysteine + H+  (CCO-CYTOSOL)
   Genes: PP_1464
   Note: BIOCYC: RXN-12458

1128. (S)-3-Hydroxyhexadecanoyl-CoA hydro-lyase, EC 4.2.1.17
   (S)-3-hydroxyhexadecanoyl-CoA ⇌ trans-hexadec-2-enoyl-CoA + H2O  (CCO-CYTOSOL)
   Genes: (PP_2136) or (PP_2217) or (PP_3284)
   Note: BIOCYC: RXN-14272

1129. TRANS-2-ENOYL-COA-REDUCTASE-NAD+-RXN-PALMITYL-COA/NAD//CPD0-2117/NADH/PROTON.40., EC 1.3.1.44
   trans-hexadec-2-enoyl-CoA + NADH + H+ → palmitoyl-CoA + NAD+  (CCO-CYTOSOL)
   Genes: PP_4635
   Note: BIOCYC: TRANS-2-ENOYL-COA-REDUCTASE-NAD+-RXN

1130. RXN0-1441-ADENOSINE_DIPHOSPHATE_RIBOSE/WATER//AMP/CPD-15318/PROTON.57., EC 3.6.1.13, 3.6.1.53
   ADP-D-ribose + H2O → alpha-D-ribose 5-phosphate + AMP + 2 H+  (CCO-CYTOSOL)
   Genes: PP_4919
   Note: BIOCYC: RXN0-1441

1131. RXN-15345
   alpha-D-ribose 5-phosphate → beta-D-ribose 5-phosphate  (CCO-CYTOSOL)
   Note: BIOCYC: RXN-15345

1132. RXN-15346
   beta-D-ribose 5-phosphate → aldehydo-D-ribose 5-phosphate  (CCO-CYTOSOL)
   Note: BIOCYC: RXN-15346

1133. RXN-14997
   alpha-D-ribose 5-phosphate → aldehydo-D-ribose 5-phosphate  (CCO-CYTOSOL)
   Note: BIOCYC: RXN-14997

1134. RXN0-1441-ADENOSINE_DIPHOSPHATE_RIBOSE/WATER//AMP/CPD-16551/PROTON.57., EC 3.6.1.13, 3.6.1.53
   ADP-D-ribose + H2O → beta-D-ribose 5-phosphate + AMP + 2 H+  (CCO-CYTOSOL)
   Genes: PP_4919
   Note: BIOCYC: RXN0-1441

1135. ADPribose ribophosphohydrolase, EC 3.6.1.13, 3.6.1.53
   ADP-D-ribose + H2O → D-ribofuranose 5-phosphate + AMP + 2 H+  (CCO-CYTOSOL)
   Genes: PP_4919
   Note: BIOCYC: RXN0-1441

1136. RXN-17131, EC 3.9.1.3
   a [protein]-Npi-phospho-L-histidine + H2O → a [protein]-L-histidine + phosphate  (CCO-CYTOSOL)
   Genes: PP_4167
   Note: BIOCYC: RXN-17131

1137. RXN-14517, EC 2.1.1.228
   guanine37 in tRNAPhe + S-adenosyl-L-methionine → an N1-methylguanine37 in tRNAPhe + S-adenosyl-L-homocysteine + H+  (CCO-CYTOSOL)
   Genes: PP_1464
   Note: BIOCYC: RXN-14517

1138. trans-tetradec-2-enoyl-CoA hydratase, EC 4.2.1.17
   2E)-tetradec-2-enoyl-CoA + H2O → (S)-3-hydroxytetradecanoyl-CoA  (CCO-CYTOSOL)
   Genes: (PP_3284) or (PP_2217) or (PP_2136)
   Note: BIOCYC: RXN-14273

1139. RXN-12507
   (S)-3-hydroxytetradecanoyl-CoA + NAD+ → 3-oxo-myristoyl-CoA + NADH + H+  (CCO-CYTOSOL)
   Genes: (PP_3282) or (PP_2214) or (PP_2136)
   Note: BIOCYC: RXN-12507

1140. Lauroyl-CoA:acetyl-CoA C-acyltransferase, EC 2.3.1.16
   3-oxo-myristoyl-CoA + coenzyme A → lauroyl-CoA + acetyl-CoA  (CCO-CYTOSOL)
   Genes: (PP_3754) or (PP_2137) or (PP_2051) or (PP_1377)
   Note: BIOCYC: RXN-14268

1141. fatty-acid-CoA thioesterase (dodecanoate), EC 3.1.2.2
   lauroyl-CoA + H2O → laurate + coenzyme A + H+  (CCO-CYTOSOL)
   Genes: (PP_2318) or (PP_0418) or (PP_5356) or (PP_5331) or (PP_4975) or (PP_4762) or (PP_2308) or (PP_1466) or (PP_1218)
   Note: BIOCYC: RXN-9627

1142. fatty-acid--CoA ligase (dodecanoate), peroxisomal, EC 6.2.1.3
   laurate + coenzyme A + ATP ⇌ lauroyl-CoA + diphosphate + AMP  (CCO-CYTOSOL)
   Genes: (PP_4550) or (PP_4549) or (PP_2038) or (PP_4063) or (PP_3724) or (PP_3458) or (PP_2709) or (PP_2213)
   Note: BIOCYC: RXN-16393

1143. myo-Inositol-hexakisphosphate 3-phosphohydrolase, EC 3.1.3.8
   phytate + H2O → D-myo-inositol (1,2,4,5,6)-pentakisphosphate + phosphate  (CCO-CYTOSOL)
   Genes: PP_4914
   Note: BIOCYC: RXN0-1001

1144. L-O-Phosphoserine phosphohydrolase, EC 3.1.3.3
   L(or D)-O-phosphoserine + H2O + H+ → serine + phosphate  (CCO-CYTOSOL)
   Genes: (PP_1721) or (PP_4909)
   Note: BIOCYC: PSERPHOSPHA-RXN

1145. RXN0-3381-CR+6/NADPH/OXYGEN-MOLECULE//CR+3/SUPER-OXIDE/NADP/PROTON.57.
   Cr6+ + oxygen + 2 NADPH → Cr3+ + superoxide + 2 NADP+ + 2 H+  (CCO-CYTOSOL)
   Genes: PP_4138
   Note: BIOCYC: RXN0-3381